AGORA2 Escherichia coli EC1865: Reactions with no subsystem
Organism: Escherichia coli EC1865
39 reactions and 18 genes.

reaction | equation | compartment | EC | gene rule | PMID
ATPS4pp: ATP synthase (four protons for one ATP), periplasmatic | ADP [cytosol] + 4 H+ [periplasm] + phosphate [cytosol] => ATP [cytosol] + H2O [cytosol] + 3 H+ [cytosol] | several | - | - | -
CYTBDpp: cytochrome oxidase bd (ubiquinol-8: 2 protons), periplasmatic | 2 H+ [cytosol] + 0.5 O2 [cytosol] + Ubiquinol-8 [cytosol] => H2O [cytosol] + 2 H+ [periplasm] + Ubiquinone-8 [cytosol] | several | - | - | -
FDH2pp: formate dehydrogenase (quinone-8: 2 protons), periplasmatic | Formate [cytosol] + 3 H+ [cytosol] + Ubiquinone-8 [cytosol] => CO2 [cytosol] + 2 H+ [periplasm] + Ubiquinol-8 [cytosol] | several | - | - | -
FDMO: FMNH2-dependent monooxygenase | Reduced FMN + Isethionic acid + O2 => FMN + glycolaldehyde + H2O + H+ + Sulfite | cytosol | 1.14.14.5 | WP_000055958.1 or BD95_RS07105 | -
FDMO2: FMNH2-dependent monooxygenase (methanesulfonate) | Reduced FMN + methanesulfonate + O2 => formaldehyde + FMN + H2O + H+ + Sulfite | cytosol | 1.14.14.34, 1.14.14.5, 1.14.14. | WP_000055958.1 or BD95_RS07105 | -
FDMO3: FMNH2-dependent monooxygenase (ethanesulfonate) | ethanesulfonate + Reduced FMN + O2 => Acetaldehyde + FMN + H2O + H+ + Sulfite | cytosol | - | BD95_RS07105 or WP_000055958.1 | -
FDMO4: FMNH2-dependent monooxygenase (butanesulfonate) | butanesulfonate + Reduced FMN + O2 => Butanal + FMN + H2O + H+ + Sulfite | cytosol | 1.14.14.5 | BD95_RS07105 or WP_000055958.1 | -
FDMO5: FMN-dependent monooxygenase (hexanesulfonate) | Reduced FMN + hexanesulfonate + O2 => FMN + H2O + H+ + hexanal + Sulfite | cytosol | - | BD95_RS07105 or WP_000055958.1 | -
FDMO6: FMNH2-dependent monooxygenase (sulfoacetate) | Reduced FMN + O2 + sulfoacetate => FMN + glyoxylate + H2O + H+ + Sulfite | cytosol | - | BD95_RS07105 or WP_000055958.1 | -
FE2DH: Fe2 NAD oxidoreductase | 2 Fe2+ + H+ + NAD+ <=> 2 Fe3+ + NADH | cytosol | - | BD95_RS06475 | -
bio1 | 0.0030965 10-Formyltetrahydrofolate + 0.0030965 2-Demethylmenaquinone 8 + 0.0030965 5-Methyltetrahydrofolate + 0.0030965 acyl carrier protein + 0.025011 Peptidoglycan polymer (n subunits) + 0.0030965 Adenosylcobalamin + 0.42793 L-alanine + 0.0030965 S-Adenosyl-L-methionine + 0.2467 L-arginine + 0.20083 L-asparagine + 0.20083 L-aspartate + 40.1102 ATP + 0.0030965 calcium(2+) + 0.0030965 Chloride + 0.010648 cardiolipin (tetraoctadecanoyl, n-C18:0) + 0.010648 cardiolipin (14-methyl-hexadecanoyl, anteiso-C17) + 0.010648 cardiolipin (15-methyl-hexadecanoyl, iso-C17) + 0.0030965 CoA + 0.0030965 Co2+ + 0.025011 core oligosaccharide lipid A + 0.084104 CTP + 0.0030965 Cu2+ + 0.076147 L-cysteine + 0.015828 dATP + 0.016213 dCTP + 0.016213 dGTP + DNA replication + 0.02504 dTDP-L-rhamnose + 0.015828 dTTP + 0.0030965 FAD + 0.0030965 Fe2+ + 0.0030965 Fe3+ + 0.21909 L-glutamine + 0.21909 L-glutamate + 0.50987 Glycine + 0.0030965 Reduced glutathione + 0.13541 GTP + 35.5403 H2O + 0.079264 L-histidine + 0.2418 L-isoleucine + 0.0030965 potassium + 0.02504 KDO(2)-lipid IV(A) with laurate + 0.37539 L-leucine + 0.28544 L-lysine + 0.1278 L-methionine + 0.0030965 magnesium + 0.0030965 Mn2+ + 0.0030965 Menaquinone 8 + 0.0030965 NAD+ + 0.0030965 NADP+ + 0.010648 phosphatidylethanolamine (dioctadecanoyl, n-C18:0) + 0.010648 Phosphatidylethanolamine (14-methyl-hexadecanoyl, anteiso-C17) + 0.010648 Phosphatidylethanolamine (15-methyl-hexadecanoyl, iso-C17) + 0.010648 Phosphatidylglycerol (dioctadecanoyl, n-C18:0) + 0.010648 Phosphatidylglycerol (14-methyl-hexadecanoyl, anteiso-C17) + 0.010648 Phosphatidylglycerol (15-methyl-hexadecanoyl, iso-C17) + 0.15452 L-phenylalanine + 0.0030965 Protoheme + 0.18435 L-proline + Protein biosynthesis + 0.0030965 Putrescine + 0.0030965 Pyridoxal 5-phosphate + 0.0030965 Ubiquinone-8 + 0.0030965 Riboflavin + RNA transcription + 0.17946 L-serine + 0.0030965 Siroheme + 0.0030965 sulfate + 0.0030965 Spermidine + 0.0030965 5,6,7,8-Tetrahydrofolate + 0.0030965 Thiamine diphosphate + 0.21107 L-threonine + 0.047202 L-tryptophan + 0.12068 L-tyrosine + 0.025011 Undecaprenyl diphosphate + 0.090832 UTP + 0.35223 L-valine + 0.0030965 Zinc => 0.025011 Peptidoglycan polymer (n-1 subunits) + 40 ADP + 0.0030965 apoprotein + Produced biomass + 0.0030965 Cobinamide + 0.0030965 5,6-Dimethylbenzimidazole + 40 H+ + 39.9969 phosphate + 0.4846 Diphosphate | cytosol | - | - | -
FLVRx: flavin reductase (NAD) | H+ + NADH + Riboflavin => NAD+ + Reduced riboflavin | cytosol | 1.5.1.36, 1.5.1.41 | BD95_RS04855 | -
FRDO: frdo | Reduced ferredoxin + NADP+ => Oxidized ferredoxin + H+ + NADPH | cytosol | 1.18.1.2 | WP_001287005.1 or BD95_RS27105 or WP_000796320.1 | -
HYD4: hydrogen:ferredoxin oxidoreductase | Reduced ferredoxin => Oxidized ferredoxin + Hydrogen | cytosol | 1.12.7.2 | - | -
HYD1pp: hydrogenase (ubiquinone-8: 2 protons), periplasmatic | Hydrogen [cytosol] + 2 H+ [cytosol] + Ubiquinone-8 [cytosol] => 2 H+ [periplasm] + Ubiquinol-8 [cytosol] | several | - | - | -
HYD2pp: Hydrogenase (menaquinone8: 2 protons), periplasmatic | Hydrogen [cytosol] + 2 H+ [cytosol] + Menaquinone 8 [cytosol] => 2 H+ [periplasm] + Menaquinol 8 [cytosol] | several | - | - | -
CYOmqpp: Cytochrome oxidase, proton pump (Menaquinol), periplasmatic | 4 H+ [cytosol] + Menaquinol 8 [cytosol] + 0.5 O2 [cytosol] => H2O [cytosol] + 4 H+ [periplasm] + Menaquinone 8 [cytosol] | several | - | - | -
NADH10: NADH dehydrogenase (menaquinone-8 & 0 protons) | H+ + Menaquinone 8 + NADH => Menaquinol 8 + NAD+ | cytosol | 1.6.5.3 | WP_000211045.1 or BD95_RS09155 | -
CYTBD2pp: cytochrome oxidase bd (menaquinol-8: 2 protons), periplasmatic | 2 H+ [cytosol] + Menaquinol 8 [cytosol] + 0.5 O2 [cytosol] => H2O [cytosol] + 2 H+ [periplasm] + Menaquinone 8 [cytosol] | several | - | - | -
DMSOR1: Dimethyl sulfoxide reductase (Menaquinol 8) | Dimethyl sulfoxide + Menaquinol 8 => Dimethyl sulfide + H2O + Menaquinone 8 | cytosol | 1.8.5.3 | BD95_RS06905 and BD95_RS06900 and BD95_RS06895 | -
DMSORmqpp: Dimethyl sulfoxide reductase (Menaquinol), periplasmatic | Dimethyl sulfoxide [periplasm] + Menaquinol 8 [cytosol] => Dimethyl sulfide [periplasm] + H2O [periplasm] + Menaquinone 8 [cytosol] | several | - | - | -
NO2rPmqpp: Ammonia-forming cytochrome c nitrite reductase, periplasmic (Menaquinol), periplasmatic | 2 H+ [periplasm] + 3 Menaquinol 8 [cytosol] + Nitrite [periplasm] => 2 H2O [periplasm] + 3 Menaquinone 8 [cytosol] + Ammonium [periplasm] | several | - | - | -
NO3R2pp: Nitrate reductase (Menaquinol-8), periplasmatic | 2 H+ [cytosol] + Menaquinol 8 [cytosol] + Nitrate [cytosol] => H2O [cytosol] + 2 H+ [periplasm] + Menaquinone 8 [cytosol] + Nitrite [cytosol] | several | - | - | -
NTRIR5: Cytochrome c nitrite reductase | 6 Ferricytochrome c + 2 H2O + Ammonium <=> 6 Ferrocytochrome C + 8 H+ + Nitrite | cytosol | 1.7.2.2 | BD95_RS28065 | -
NO3rPmqpp: Respiratory nitrate reductase, periplasmic (Menaquinol), periplasmatic | Menaquinol 8 [cytosol] + Nitrate [periplasm] => H2O [periplasm] + Menaquinone 8 [cytosol] + Nitrite [periplasm] | several | - | - | -
NO2rPuqpp: Ammonia-forming cytochrome c nitrite reductase, periplasmic (Ubiquinol), periplasmatic | 2 H+ [periplasm] + Nitrite [periplasm] + 3 Ubiquinol-8 [cytosol] => 2 H2O [periplasm] + Ammonium [periplasm] + 3 Ubiquinone-8 [cytosol] | several | - | - | -
TMAOR1: Trimethylamine N-oxide reductase (menaquinol 8) | H+ + Menaquinol 8 + Trimethylamine N-oxide => H2O + Menaquinone 8 + trimethylamine | cytosol | 1.6.6.9 | BD95_RS06895 and BD95_RS06905 and BD95_RS06900 | -
TMAOR1epp: Trimethylamine N-oxide reductase menaquinol 8 (extracellular) irreversible, periplasmatic | H+ [periplasm] + Menaquinol 8 [cytosol] + Trimethylamine N-oxide [periplasm] => H2O [periplasm] + Menaquinone 8 [cytosol] + trimethylamine [periplasm] | several | - | - | -
TMAOR2epp: Trimethylamine N-oxide reductase demethylmenaquinol 8 (extracellular), periplasmatic | 2-Demethylmenaquinol 8 [cytosol] + H+ [periplasm] + Trimethylamine N-oxide [periplasm] <=> 2-Demethylmenaquinone 8 [cytosol] + H2O [periplasm] + trimethylamine [periplasm] | several | - | - | -
HYD3: Hydrogenase (Demethylmenaquinone-8: 2 protons) | 2-Demethylmenaquinone 8 + Hydrogen => 2-Demethylmenaquinol 8 | cytosol | 1.12.99.6 | (BD95_RS07670 or BD95_RS22160) and (BD95_RS22175 or BD95_RS07665) | -
DMSOR2: Dimethyl sulfoxide reductase (Demethylmenaquinol 8) | 2-Demethylmenaquinol 8 + Dimethyl sulfoxide => 2-Demethylmenaquinone 8 + Dimethyl sulfide + H2O | cytosol | 1.8.5.3 | BD95_RS06900 and BD95_RS06905 and BD95_RS06895 | -
NADH9: NADH dehydrogenase (demethylmenaquinone-8 & 0 protons) | 2-Demethylmenaquinone 8 + H+ + NADH => 2-Demethylmenaquinol 8 + NAD+ | cytosol | 1.6.5.3 | WP_000211045.1 or BD95_RS09155 | -
DMSORdmqpp: Dimethyl sulfoxide reductase (2-demethylmenaquinone), periplasmatic | 2-Demethylmenaquinol 8 [cytosol] + Dimethyl sulfoxide [periplasm] => 2-Demethylmenaquinone 8 [cytosol] + Dimethyl sulfide [periplasm] + H2O [periplasm] | several | - | - | -
TMAOR2: Trimethylamine N-oxide reductase (demethylmenaquinol 8) | 2-Demethylmenaquinol 8 + H+ + Trimethylamine N-oxide => 2-Demethylmenaquinone 8 + H2O + trimethylamine | cytosol | 1.6.6.9 | BD95_RS06900 and BD95_RS06905 and BD95_RS06895 | -
NADH5: NADH dehydrogenase (ubiquinone-8 ) | H+ + NADH + Ubiquinone-8 => NAD+ + Ubiquinol-8 | cytosol | 1.6.5.3 | BD95_RS09155 or WP_000211045.1 | -
NADH6pp: NADH dehydrogenase (ubiquinone-8 & 3.5 protons), periplasmatic | 4.5 H+ [cytosol] + NADH [cytosol] + Ubiquinone-8 [cytosol] => 3.5 H+ [periplasm] + NAD+ [cytosol] + Ubiquinol-8 [cytosol] | several | - | - | -
NO3R1pp: Nitrate reductase (Ubiquinol-8), periplasmatic | 2 H+ [cytosol] + Nitrate [cytosol] + Ubiquinol-8 [cytosol] => H2O [cytosol] + 2 H+ [periplasm] + Nitrite [cytosol] + Ubiquinone-8 [cytosol] | several | - | - | -
NO3rPuqpp: Respiratory nitrate reductase, periplasmic (Ubiquinol), periplasmatic | Nitrate [periplasm] + Ubiquinol-8 [cytosol] => H2O [periplasm] + Nitrite [periplasm] + Ubiquinone-8 [cytosol] | several | - | - | -
SNG3PQOR: sn-glycerol 3-phosphate:quinone oxidoreductase | Glycerol 3-phosphate + Chinone <=> Dihydroxyacetone phosphate + Hydroquinone | cytosol | - | WP_000448139.1 | -